Microbial metabolism in diverse environments - Natronomonas halophila
KEGG pathway nho01120
Organism: Natronomonas halophila (Prokaryotes > Archaea > Methanobacteriota > Natronomonas)
Derived from the reference map by orthology, which does not show that the pathway is active here.
Only part of this genome's gene assignments is listed here.
Class: Pathway map

## Reductive citrate cycle (Arnon-Buchanan cycle) (module M00173, partly present)
1. Acetyl-CoA <=> Pyruvate. 2 Reduced ferredoxin + Acetyl-CoA + CO2 + 2 H+ <=> 2 Oxidized ferredoxin + Pyruvate + CoA (R01196, EC 1.2.7.1, 1.2.7.11). Catalysed by pyruvate ferredoxin oxidoreductase alpha subunit: HWV23_04715; pyruvate ferredoxin oxidoreductase beta subunit: HWV23_04710; 2-oxoglutarate/2-oxoacid ferredoxin oxidoreductase subunit alpha: HWV23_12730; 2-oxoglutarate/2-oxoacid ferredoxin oxidoreductase subunit beta: HWV23_12725.
2. Pyruvate <=> Phosphoenolpyruvate. ATP + Pyruvate + H2O <=> AMP + Phosphoenolpyruvate + Orthophosphate (R00199, EC 2.7.9.2). Catalysed by pyruvate, water dikinase: ppsA (HWV23_12180).
3. Phosphoenolpyruvate <=> Oxaloacetate. Reaction R00345.
4. Oxaloacetate <=> (S)-Malate. (S)-Malate + NAD+ <=> Oxaloacetate + NADH + H+ (R00342, EC 1.1.1.37). Catalysed by malate dehydrogenase: HWV23_08970.
5. (S)-Malate <=> Fumarate. (S)-Malate <=> Fumarate + H2O (R01082, EC 4.2.1.2). Catalysed by fumarate hydratase, class II: HWV23_04075.
6. Fumarate <=> Succinate. Quinone + Succinate <=> Hydroquinone + Fumarate (R02164, EC 1.3.5.1). Catalysed by succinate dehydrogenase flavoprotein subunit: HWV23_16365; succinate dehydrogenase iron-sulfur subunit: HWV23_16360; succinate dehydrogenase cytochrome b subunit: sdhC (HWV23_16350); succinate dehydrogenase membrane anchor subunit: HWV23_16355.
7. Succinate <=> Succinyl-CoA. ATP + Succinate + CoA <=> ADP + Orthophosphate + Succinyl-CoA (R00405, EC 6.2.1.5). Catalysed by succinyl-CoA synthetase alpha subunit: sucD (HWV23_03510); succinyl-CoA synthetase beta subunit: sucC (HWV23_03505).
8. Succinyl-CoA <=> 2-Oxoglutarate. 2 Reduced ferredoxin + Succinyl-CoA + CO2 + 2 H+ <=> 2 Oxidized ferredoxin + 2-Oxoglutarate + CoA (R01197, EC 1.2.7.11, 1.2.7.3). Catalysed by 2-oxoglutarate/2-oxoacid ferredoxin oxidoreductase subunit alpha: HWV23_12730; 2-oxoglutarate/2-oxoacid ferredoxin oxidoreductase subunit beta: HWV23_12725.
9. 2-Oxoglutarate <=> Isocitrate. Isocitrate + NADP+ <=> 2-Oxoglutarate + CO2 + NADPH + H+ (R00267, EC 1.1.1.42). Catalysed by isocitrate dehydrogenase: icd (HWV23_01205).
10. Isocitrate <=> cis-Aconitate. Isocitrate <=> cis-Aconitate + H2O (R01900, EC 4.2.1.3). Catalysed by aconitate hydratase: HWV23_08285.
11. cis-Aconitate <=> Citrate. Citrate <=> cis-Aconitate + H2O (R01325, EC 4.2.1.3). Catalysed by aconitate hydratase: HWV23_08285.
12. Citrate <=> (3S)-Citryl-CoA. Reaction R01322.
13. (3S)-Citryl-CoA <=> Oxaloacetate + Acetyl-CoA. Reaction R00354.

## F420 biosynthesis, archaea (module M00378, partly present)
1. 5-Amino-6-(1-D-ribitylamino)uracil <=> 5-Amino-5-(4-hydroxybenzyl)-6-(D-ribitylimino)-5,6-dihydrouracil. 5-Amino-6-(1-D-ribitylamino)uracil + L-Tyrosine + S-Adenosyl-L-methionine <=> 5-Amino-5-(4-hydroxybenzyl)-6-(D-ribitylimino)-5,6-dihydrouracil + Iminoglycine + L-Methionine + 5'-Deoxyadenosine (R12161, EC 2.5.1.147). Catalysed by 5-amino-6-(D-ribitylamino)uracil---L-tyrosine 4-hydroxyphenyl transferase: cofH (HWV23_01195).
2. 5-Amino-5-(4-hydroxybenzyl)-6-(D-ribitylimino)-5,6-dihydrouracil <=> 7,8-Didemethyl-8-hydroxy-5-deazariboflavin. 5-Amino-5-(4-hydroxybenzyl)-6-(D-ribitylimino)-5,6-dihydrouracil + S-Adenosyl-L-methionine <=> 7,8-Didemethyl-8-hydroxy-5-deazariboflavin + Ammonia + L-Methionine + 5'-Deoxyadenosine (R12162, EC 4.3.1.32). Catalysed by 7,8-didemethyl-8-hydroxy-5-deazariboflavin synthase: cofG (HWV23_01190).
3. New starting compound: (2S)-2-Phospholactate <=> (2S)-Lactyl-2-diphospho-5'-guanosine. (2S)-2-Phospholactate + GTP <=> (2S)-Lactyl-2-diphospho-5'-guanosine + Diphosphate (R09397, EC 2.7.7.68). Catalysed by 2-phospho-L-lactate/phosphoenolpyruvate guanylyltransferase: cofC (HWV23_14450).
4. (2S)-Lactyl-2-diphospho-5'-guanosine + 7,8-Didemethyl-8-hydroxy-5-deazariboflavin <=> Coenzyme F420-0. Reaction R09398.
5. Coenzyme F420-0 <=> Coenzyme F420-1. Reaction R09399.
6. Coenzyme F420-1 <=> Coenzyme F420. Reaction R09400.

## Pentose phosphate pathway, oxidative phase, glucose-6P => ribulose-5P (module M00006, partly present)
1. beta-D-Glucose 6-phosphate <=> D-Glucono-1,5-lactone 6-phosphate. Reaction R02736 or R10907.
2. D-Glucono-1,5-lactone 6-phosphate <=> 6-Phospho-D-gluconate. Reaction R02035.
3. 6-Phospho-D-gluconate <=> D-Ribulose 5-phosphate. 6-Phospho-D-gluconate + NADP+ <=> D-Ribulose 5-phosphate + CO2 + NADPH + H+ (R01528, EC 1.1.1.44). Catalysed by 6-phosphogluconate dehydrogenase: gnd (HWV23_08425). Alternatively: 6-Phospho-D-gluconate + NAD+ <=> D-Ribulose 5-phosphate + CO2 + NADH + H+ (R10221, EC 1.1.1.343). Catalysed by 6-phosphogluconate dehydrogenase: gnd.

## Further reactions
* Acetyl-CoA <=> Malonyl-CoA. ATP + Acetyl-CoA + HCO3- <=> ADP + Orthophosphate + Malonyl-CoA (R00742, EC 6.4.1.2). Catalysed by acetyl-CoA/propionyl-CoA/long-chain acyl-CoA carboxylase, biotin carboxylase, biotin carboxyl carrier protein: HWV23_00385, HWV23_03480; acetyl-CoA/propionyl-CoA carboxylase carboxyl transferase subunit: HWV23_03490; acetyl-CoA/propionyl-CoA carboxylase, PccX subunit: HWV23_03485.
* Propanoyl-CoA <=> (S)-Methylmalonyl-CoA. ATP + Propanoyl-CoA + HCO3- <=> ADP + Orthophosphate + (S)-Methylmalonyl-CoA (R01859, EC 6.4.1.3). Catalysed by acetyl-CoA/propionyl-CoA/long-chain acyl-CoA carboxylase, biotin carboxylase, biotin carboxyl carrier protein: HWV23_00385, HWV23_03480; acetyl-CoA/propionyl-CoA carboxylase carboxyl transferase subunit: HWV23_03490; acetyl-CoA/propionyl-CoA carboxylase, PccX subunit: HWV23_03485.
* (S)-Methylmalonyl-CoA <=> (R)-Methylmalonyl-CoA. (R)-Methylmalonyl-CoA <=> (S)-Methylmalonyl-CoA (R02765, EC 5.1.99.1). Catalysed by methylmalonyl-CoA/ethylmalonyl-CoA epimerase: HWV23_00340, mce (HWV23_12745).
* (R)-Methylmalonyl-CoA <=> Succinyl-CoA (R00833, EC 5.4.99.2). Catalysed by methylmalonyl-CoA mutase, N-terminal domain: HWV23_05310, HWV23_12750; methylmalonyl-CoA mutase, C-terminal domain: HWV23_05070.
* Crotonoyl-CoA <=> (S)-3-Hydroxybutanoyl-CoA. (S)-3-Hydroxybutanoyl-CoA <=> Crotonoyl-CoA + H2O (R03026, EC 4.2.1.17). Catalysed by enoyl-CoA hydratase / 3-hydroxyacyl-CoA dehydrogenase: HWV23_00735, HWV23_00880, HWV23_04500.
* (S)-3-Hydroxybutanoyl-CoA <=> Acetoacetyl-CoA. (S)-3-Hydroxybutanoyl-CoA + NAD+ <=> Acetoacetyl-CoA + NADH + H+ (R01975, EC 1.1.1.35). Catalysed by enoyl-CoA hydratase / 3-hydroxyacyl-CoA dehydrogenase: HWV23_00735, HWV23_00880, HWV23_04500.
* Acetoacetyl-CoA <=> Acetyl-CoA. 2 Acetyl-CoA <=> CoA + Acetoacetyl-CoA (R00238, EC 2.3.1.16, 2.3.1.9). Catalysed by acetyl-CoA C-acetyltransferase: HWV23_01085, HWV23_05045, HWV23_15115, HWV23_16210; acetyl-CoA acyltransferase: HWV23_03875, HWV23_05830, HWV23_12645.
* Catechol <=> 2-Hydroxymuconate semialdehyde. Catechol + Oxygen <=> 2-Hydroxymuconate semialdehyde (R00816, EC 1.13.11.2). Catalysed by catechol 2,3-dioxygenase: HWV23_09920, HWV23_12435.
* 4-Methylcatechol <=> 2-Hydroxy-5-methyl-cis,cis-muconic semialdehyde. 4-Methylcatechol + Oxygen <=> 2-Hydroxy-5-methyl-cis,cis-muconic semialdehyde (R05295, EC 1.13.11.2). Catalysed by catechol 2,3-dioxygenase: HWV23_09920, HWV23_12435.
* (2S)-Ethylmalonyl-CoA <=> (2R)-Ethylmalonyl-CoA (R09979, EC 5.1.99.1). Catalysed by methylmalonyl-CoA/ethylmalonyl-CoA epimerase: HWV23_00340, mce.
* Isocitrate <=> Oxalosuccinate. Isocitrate + NADP+ <=> Oxalosuccinate + NADPH + H+ (R01899, EC 1.1.1.42). Catalysed by isocitrate dehydrogenase: icd.
* Oxalosuccinate <=> 2-Oxoglutarate. Oxalosuccinate <=> 2-Oxoglutarate + CO2 (R00268, EC 1.1.1.42). Catalysed by isocitrate dehydrogenase: icd.
* 2-Oxoglutarate <=> L-Glutamate. L-Glutamate + NADP+ + H2O <=> 2-Oxoglutarate + Ammonia + NADPH + H+ (R00248, EC 1.4.1.3). Catalysed by glutamate dehydrogenase (NAD(P)+): HWV23_04925.
* 3-Phospho-D-glyceroyl phosphate <=> D-Glyceraldehyde 3-phosphate. D-Glyceraldehyde 3-phosphate + Orthophosphate + NAD+ <=> 3-Phospho-D-glyceroyl phosphate + NADH + H+ (R01061, EC 1.2.1.59). Catalysed by glyceraldehyde-3-phosphate dehydrogenase (NAD(P)+) (phosphorylating): HWV23_12045.
* 3-Phospho-D-glyceroyl phosphate <=> D-Glyceraldehyde 3-phosphate. D-Glyceraldehyde 3-phosphate + Orthophosphate + NADP+ <=> 3-Phospho-D-glyceroyl phosphate + NADPH + H+ (R01063, EC 1.2.1.59). Catalysed by glyceraldehyde-3-phosphate dehydrogenase (NAD(P)+) (phosphorylating): HWV23_12045.
* D-Glyceraldehyde 3-phosphate <=> Glycerone phosphate (R01015, EC 5.3.1.1). Catalysed by triosephosphate isomerase (TIM): tpiA (HWV23_01855).
* D-Ribose 5-phosphate <=> D-Ribulose 5-phosphate (R01056, EC 5.3.1.6). Catalysed by ribose 5-phosphate isomerase A: rpiA (HWV23_08825).
* Glutaryl-CoA <=> Crotonoyl-CoA. Glutaryl-CoA + Electron-transferring flavoprotein <=> Crotonoyl-CoA + Reduced electron-transferring flavoprotein + CO2 (R02488, EC 1.3.8.6). Catalysed by glutaryl-CoA dehydrogenase: HWV23_08860.
* 2-Phospho-D-glycerate <=> Phosphoenolpyruvate. 2-Phospho-D-glycerate <=> Phosphoenolpyruvate + H2O (R00658, EC 4.2.1.11). Catalysed by enolase 1/2/3: eno (HWV23_17055).
* D-Fructose 6-phosphate <=> alpha-D-Glucose 6-phosphate. alpha-D-Glucose 6-phosphate <=> D-Fructose 6-phosphate (R13199, EC 5.3.1.9). Catalysed by glucose-6-phosphate isomerase: HWV23_13915.
* alpha-D-Glucose 6-phosphate <=> beta-D-Glucose 6-phosphate (R02739, EC 5.3.1.9). Catalysed by glucose-6-phosphate isomerase: HWV23_13915.
* Phenylacetyl-CoA <=> 2-(1,2-Epoxy-1,2-dihydrophenyl)acetyl-CoA. Phenylacetyl-CoA + Oxygen + NADPH + H+ <=> 2-(1,2-Epoxy-1,2-dihydrophenyl)acetyl-CoA + H2O + NADP+ (R09838, EC 1.14.13.149). Catalysed by ring-1,2-phenylacetyl-CoA epoxidase subunit PaaA: paaA (HWV23_01890), paaA (HWV23_12685); ring-1,2-phenylacetyl-CoA epoxidase subunit PaaC: paaC (HWV23_01900), paaC (HWV23_12695).
* 3-Oxoadipyl-CoA <=> Succinyl-CoA. Succinyl-CoA + Acetyl-CoA <=> CoA + 3-Oxoadipyl-CoA (R00829, EC 2.3.1.16). Catalysed by acetyl-CoA acyltransferase: HWV23_03875, HWV23_05830, HWV23_12645.
* Acetate <=> Acetyl-CoA. ATP + Acetate + CoA <=> AMP + Diphosphate + Acetyl-CoA (R00235, EC 6.2.1.1). Catalysed by acetyl-CoA synthetase: HWV23_00330, HWV23_00395, HWV23_00425, acs (HWV23_10085), acs (HWV23_10095), HWV23_11590, HWV23_12810.
* 10-Formyltetrahydrofolate <=> 5,10-Methenyltetrahydrofolate. 5,10-Methenyltetrahydrofolate + H2O <=> 10-Formyltetrahydrofolate + H+ (R01655, EC 3.5.4.9). Catalysed by methylenetetrahydrofolate dehydrogenase (NADP+) / methenyltetrahydrofolate cyclohydrolase: folD (HWV23_03555).
* 5,10-Methenyltetrahydrofolate <=> 5,10-Methylenetetrahydrofolate. 5,10-Methylenetetrahydrofolate + NADP+ <=> 5,10-Methenyltetrahydrofolate + NADPH (R01220, EC 1.5.1.5). Catalysed by methylenetetrahydrofolate dehydrogenase (NADP+) / methenyltetrahydrofolate cyclohydrolase: folD.
* (2R)-3-Sulfolactate <=> 3-Sulfopyruvate. (2R)-3-Sulfolactate + NAD+ <=> 3-Sulfopyruvate + NADH + H+ (R07136, EC 1.1.1.37). Catalysed by malate dehydrogenase: HWV23_08970.
* 4-Phospho-L-aspartate <=> L-Aspartate 4-semialdehyde. L-Aspartate 4-semialdehyde + Orthophosphate + NADP+ <=> 4-Phospho-L-aspartate + NADPH + H+ (R02291, EC 1.2.1.11). Catalysed by aspartate-semialdehyde dehydrogenase: asd (HWV23_03670).
* (S)-Malate <=> Pyruvate + CO2. (S)-Malate + NADP+ <=> Pyruvate + CO2 + NADPH + H+ (R00216, EC 1.1.1.40). Catalysed by malate dehydrogenase (oxaloacetate-decarboxylating)(NADP+): HWV23_10385, HWV23_16800.
* 2-Methylcitrate <=> (Z)-But-2-ene-1,2,3-tricarboxylate. 2-Methylcitrate <=> (Z)-But-2-ene-1,2,3-tricarboxylate + H2O (R04424, EC 4.2.1.79). Catalysed by 2-methylcitrate dehydratase: HWV23_00505.
* Acetaldehyde <=> Acetate. Acetaldehyde + NAD+ + H2O <=> Acetate + NADH + H+ (R00710, EC 1.2.1.3). Catalysed by aldehyde dehydrogenase (NAD+): HWV23_05675, HWV23_07265, HWV23_12660.
* Phosphoenolpyruvate <=> Enolpyruvoyl-2-diphospho-5'-guanosine. Phosphoenolpyruvate + GTP <=> Enolpyruvoyl-2-diphospho-5'-guanosine + Diphosphate (R12646, EC 2.7.7.105). Catalysed by 2-phospho-L-lactate/phosphoenolpyruvate guanylyltransferase: cofC.
* Pyruvate <=> Acetyl-CoA. Pyruvate + CoA + NAD+ <=> Acetyl-CoA + CO2 + NADH + H+ (R00209, EC 1.2.1.104). Catalysed by pyruvate dehydrogenase E1 component subunit alpha: pdhA (HWV23_11215); pyruvate dehydrogenase E1 component subunit beta: HWV23_11210; dihydrolipoyl dehydrogenase: lpdA (HWV23_09575); pyruvate dehydrogenase E2 component (dihydrolipoyllysine-residue acetyltransferase): HWV23_11205.
* L-Glutamate <=> L-Glutamine. 2 L-Glutamate + 2 Oxidized ferredoxin <=> L-Glutamine + 2-Oxoglutarate + 2 Reduced ferredoxin + 2 H+ (R00021, EC 1.4.7.1). Catalysed by glutamate synthase (ferredoxin): gltB (HWV23_13415).
* L-Glutamate <=> 2-Oxoglutarate. L-Glutamate + NAD+ + H2O <=> 2-Oxoglutarate + Ammonia + NADH + H+ (R00243, EC 1.4.1.3). Catalysed by glutamate dehydrogenase (NAD(P)+): HWV23_04925.
* 2-Oxoglutarate <=> Succinyl-CoA. 2-Oxoglutarate + CoA + NAD+ <=> Succinyl-CoA + CO2 + NADH + H+ (R08549, EC 1.2.1.105). Catalysed by dihydrolipoyl dehydrogenase: lpdA.
* 4-Aminobutanoate <=> Succinate semialdehyde. 4-Aminobutanoate + 2-Oxoglutarate <=> Succinate semialdehyde + L-Glutamate (R01648, EC 2.6.1.19). Catalysed by 4-aminobutyrate aminotransferase: HWV23_00905.
* (S)-4-Amino-5-oxopentanoate <=> 5-Aminolevulinate. 5-Aminolevulinate <=> (S)-4-Amino-5-oxopentanoate (R02272, EC 5.4.3.8). Catalysed by glutamate-1-semialdehyde 2,1-aminomutase: HWV23_06500.
* 5-Aminolevulinate <=> Porphobilinogen. 2 5-Aminolevulinate <=> Porphobilinogen + 2 H2O (R00036, EC 4.2.1.24). Catalysed by porphobilinogen synthase: hemB (HWV23_06460).
* Porphobilinogen <=> Hydroxymethylbilane. 4 Porphobilinogen + H2O <=> Hydroxymethylbilane + 4 Ammonia (R00084, EC 2.5.1.61). Catalysed by hydroxymethylbilane synthase: hemC (HWV23_06120).
* Hydroxymethylbilane <=> Uroporphyrinogen III. Hydroxymethylbilane <=> Uroporphyrinogen III + H2O (R03165, EC 4.2.1.75). Catalysed by uroporphyrinogen-III synthase: HWV23_06110.
* Uroporphyrinogen III <=> Precorrin 2. 2 S-Adenosyl-L-methionine + Uroporphyrinogen III <=> 2 S-Adenosyl-L-homocysteine + Precorrin 2 (R03194, EC 2.1.1.107). Catalysed by uroporphyrin-III C-methyltransferase: cobA (HWV23_06115).
* D-Ribose 5-phosphate <=> 5-Phospho-alpha-D-ribose 1-diphosphate. ATP + D-Ribose 5-phosphate <=> AMP + 5-Phospho-alpha-D-ribose 1-diphosphate (R01049, EC 2.7.6.1). Catalysed by ribose-phosphate pyrophosphokinase: prs (HWV23_05895).
* L-Serine <=> O-Acetyl-L-serine. L-Serine + Acetyl-CoA <=> O-Acetyl-L-serine + CoA (R00586, EC 2.3.1.30). Catalysed by serine O-acetyltransferase: cysE (HWV23_16000).
* Hydrogen sulfide + O-Acetyl-L-serine <=> Acetate + L-Cysteine. O-Acetyl-L-serine + Hydrogen sulfide <=> L-Cysteine + Acetate (R00897, EC 2.5.1.47). Catalysed by cysteine synthase: HWV23_00760.
* 2-Phospho-D-glycerate <=> 3-Phospho-D-glycerate (R01518, EC 5.4.2.11, 5.4.2.12). Catalysed by 2,3-bisphosphoglycerate-independent phosphoglycerate mutase: HWV23_14015; 2,3-bisphosphoglycerate-dependent phosphoglycerate mutase: HWV23_09745.
* alpha-D-Glucose 6-phosphate <=> beta-D-Fructose 6-phosphate (R02740, EC 5.3.1.9). Catalysed by glucose-6-phosphate isomerase: HWV23_13915.
* Formate <=> CO2. Formate + NAD+ <=> H+ + CO2 + NADH (R00519, EC 1.17.1.9). Catalysed by formate dehydrogenase major subunit: fdhF (HWV23_16100); formate dehydrogenase iron-sulfur subunit: HWV23_09445.
* 2,3-Dihydroxytoluene <=> 2-Hydroxy-6-keto-2,4-heptadienoate. 2,3-Dihydroxytoluene + Oxygen <=> 2-Hydroxy-6-keto-2,4-heptadienoate (R04089, EC 1.13.11.2). Catalysed by catechol 2,3-dioxygenase: HWV23_09920, HWV23_12435.
* L-Aspartate 4-semialdehyde <=> (2S,4S)-4-Hydroxy-2,3,4,5-tetrahydrodipicolinate. L-Aspartate 4-semialdehyde + Pyruvate <=> (2S,4S)-4-Hydroxy-2,3,4,5-tetrahydrodipicolinate + H2O (R10147, EC 4.3.3.7). Catalysed by 4-hydroxy-tetrahydrodipicolinate synthase: HWV23_12890.
* 3-Oxopimeloyl-CoA <=> Glutaryl-CoA. 3-Oxopimeloyl-CoA + CoA <=> Glutaryl-CoA + Acetyl-CoA (R05586, EC 2.3.1.16). Catalysed by acetyl-CoA acyltransferase: HWV23_03875, HWV23_05830, HWV23_12645.
* Ammonia <=> L-Glutamine. ATP + L-Glutamate + Ammonia <=> ADP + Orthophosphate + L-Glutamine (R00253, EC 6.3.1.2). Catalysed by glutamine synthetase: glnA (HWV23_06715).
* Thiosulfate <=> Sulfite. Thiosulfate + Cyanide ion <=> Sulfite + Thiocyanate (R01931, EC 2.8.1.1). Catalysed by thiosulfate/3-mercaptopyruvate sulfurtransferase: HWV23_01925.
* O-Phospho-L-serine <=> L-Serine. O-Phospho-L-serine + H2O <=> L-Serine + Orthophosphate (R00582, EC 3.1.3.3). Catalysed by phosphoserine phosphatase: serB (HWV23_09580).
* D-Fructose <=> D-Fructose 1-phosphate. ATP + D-Fructose <=> ADP + D-Fructose 1-phosphate (R00866, EC 2.7.1.3). Catalysed by ketohexokinase: HWV23_12485.
* D-Glucose 1-phosphate <=> alpha-D-Glucose 6-phosphate (R00959, EC 5.4.2.2). Catalysed by phosphomannomutase / phosphoglucomutase: glmM (HWV23_06165).
* Butanoyl-CoA <=> Crotonoyl-CoA. Butanoyl-CoA + FAD <=> FADH2 + Crotonoyl-CoA (R01175, EC 1.3.8.1). Catalysed by butyryl-CoA dehydrogenase: HWV23_00740, HWV23_03765.
* L-Homoserine <=> O-Phospho-L-homoserine. ATP + L-Homoserine <=> ADP + O-Phospho-L-homoserine (R01771, EC 2.7.1.39). Catalysed by homoserine kinase: HWV23_03105.
* O-Phospho-L-homoserine <=> L-Threonine. O-Phospho-L-homoserine + H2O <=> L-Threonine + Orthophosphate (R01466, EC 4.2.3.1). Catalysed by threonine synthase: HWV23_09255, HWV23_13030.
* L-Threonine <=> Glycine. L-Threonine <=> Glycine + Acetaldehyde (R00751, EC 4.1.2.48). Catalysed by threonine aldolase: HWV23_07585.
* L-Homoserine <=> O-Succinyl-L-homoserine. Succinyl-CoA + L-Homoserine <=> CoA + O-Succinyl-L-homoserine (R01777, EC 2.3.1.46). Catalysed by homoserine O-acetyltransferase/O-succinyltransferase: metX (HWV23_09600).
* meso-2,6-Diaminoheptanedioate <=> L-Lysine. meso-2,6-Diaminoheptanedioate <=> L-Lysine + CO2 (R00451, EC 4.1.1.20). Catalysed by diaminopimelate decarboxylase: lysA (HWV23_12910).
* 7-Methyl-3-oxo-6-octenoyl-CoA <=> 5-Methylhex-4-enoyl-CoA + Acetyl-CoA. 7-Methyl-3-oxo-6-octenoyl-CoA + CoA <=> 5-Methylhex-4-enoyl-CoA + Acetyl-CoA (R08091, EC 2.3.1.16). Catalysed by acetyl-CoA acyltransferase: HWV23_03875, HWV23_05830, HWV23_12645.
* 5-Methyl-3-oxo-4-hexenoyl-CoA <=> 3-Methylcrotonyl-CoA. 5-Methyl-3-oxo-4-hexenoyl-CoA + CoA <=> 3-Methylcrotonyl-CoA + Acetyl-CoA (R08095, EC 2.3.1.16). Catalysed by acetyl-CoA acyltransferase: HWV23_03875, HWV23_05830, HWV23_12645.
* 2,3,4,5-Tetrahydrodipicolinate <=> (2S,4S)-4-Hydroxy-2,3,4,5-tetrahydrodipicolinate. 2,3,4,5-Tetrahydrodipicolinate + NAD+ + H2O <=> (2S,4S)-4-Hydroxy-2,3,4,5-tetrahydrodipicolinate + NADH + H+ (R04198, EC 1.17.1.8). Catalysed by 4-hydroxy-tetrahydrodipicolinate reductase: dapB (HWV23_12895).
* 2,3,4,5-Tetrahydrodipicolinate <=> (2S,4S)-4-Hydroxy-2,3,4,5-tetrahydrodipicolinate. 2,3,4,5-Tetrahydrodipicolinate + NADP+ + H2O <=> (2S,4S)-4-Hydroxy-2,3,4,5-tetrahydrodipicolinate + NADPH + H+ (R04199, EC 1.17.1.8). Catalysed by 4-hydroxy-tetrahydrodipicolinate reductase: dapB.
* 3-Sulfocatechol <=> 2-Hydroxymuconate. 3-Sulfocatechol + Oxygen + H2O <=> 2-Hydroxymuconate + Sulfite (R07795, EC 1.13.11.2). Catalysed by catechol 2,3-dioxygenase: HWV23_09920, HWV23_12435.
* Chloroacetaldehyde <=> Chloroacetic acid. Chloroacetaldehyde + NAD+ + H2O <=> Chloroacetic acid + NADH + H+ (R05286, EC 1.2.1.3). Catalysed by aldehyde dehydrogenase (NAD+): HWV23_05675, HWV23_07265, HWV23_12660.
* Chloroacetic acid <=> Glycolate. Chloroacetic acid + H2O <=> Glycolate + Hydrochloric acid (R05287, EC 3.8.1.2). Catalysed by 2-haloacid dehalogenase: HWV23_05800.
* trans-3-Chloroallyl aldehyde <=> trans-3-Chloroacrylic acid. trans-3-Chloroallyl aldehyde + H2O <=> trans-3-Chloroacrylic acid + 2 H+ (R05237, EC 1.2.1.3). Catalysed by aldehyde dehydrogenase (NAD+): HWV23_05675, HWV23_07265, HWV23_12660.
* cis-3-Chloroallyl aldehyde <=> cis-3-Chloroacrylic acid. cis-3-Chloroallyl aldehyde + H2O <=> cis-3-Chloroacrylic acid + 2 H+ (R05238, EC 1.2.1.3). Catalysed by aldehyde dehydrogenase (NAD+): HWV23_05675, HWV23_07265, HWV23_12660.
* 3-Vinylcatechol <=> 2-Hydroxy-6-oxoocta-2,4,7-trienoate. 3-Vinylcatechol + Oxygen <=> 2-Hydroxy-6-oxoocta-2,4,7-trienoate (R05404, EC 1.13.11.2). Catalysed by catechol 2,3-dioxygenase: HWV23_09920, HWV23_12435.
* Benzoylacetyl-CoA <=> Benzoyl-CoA. Benzoylacetyl-CoA + CoA <=> Benzoyl-CoA + Acetyl-CoA (R05506, EC 2.3.1.16). Catalysed by acetyl-CoA acyltransferase: HWV23_03875, HWV23_05830, HWV23_12645.
* 4-Chlorocatechol <=> 5-Chloro-2-hydroxymuconic semialdehyde. 4-Chlorocatechol + Oxygen <=> 5-Chloro-2-hydroxymuconic semialdehyde (R05406, EC 1.13.11.2). Catalysed by catechol 2,3-dioxygenase: HWV23_09920, HWV23_12435.
* Lactoyl-CoA <=> (S)-Lactate. Lactoyl-CoA + Acetate <=> (S)-Lactate + Acetyl-CoA (R05508, EC 2.8.3.1). Catalysed by propionate CoA-transferase: HWV23_14405.
* 2,4-Diamino-6-nitrotoluene <=> 2,4-Diamino-6-hydroxylaminotoluene (R08034, EC 1.2.7.1). Catalysed by pyruvate ferredoxin oxidoreductase alpha subunit: HWV23_04715; pyruvate ferredoxin oxidoreductase beta subunit: HWV23_04710.
* Links (R)-(+)-Citronellal and Citronellate. (R)-(+)-Citronellal + NAD+ + H2O <=> Citronellate + NADH + H+ (R08087, EC 1.2.1.-). Catalysed by citronellol/citronellal dehydrogenase: HWV23_16330.
* Links (S)-(-)-Citronellal and Citronellate. (S)-(-)-Citronellal + NAD+ + H2O <=> Citronellate + NADH + H+ (R08096, EC 1.2.1.-). Catalysed by citronellol/citronellal dehydrogenase: HWV23_16330.
* Links beta-Citronellol and (R)-(+)-Citronellal. beta-Citronellol + NAD+ <=> (R)-(+)-Citronellal + NADH + H+ (R10125, EC 1.1.1.-). Catalysed by citronellol/citronellal dehydrogenase: HWV23_16330.
* Links (-)-Citronellol and (S)-(-)-Citronellal. (-)-Citronellol + NAD+ <=> (S)-(-)-Citronellal + NADH + H+ (R10126, EC 1.1.1.-). Catalysed by citronellol/citronellal dehydrogenase: HWV23_16330.
* 3,24-Dioxocholest-4-en-26-oyl-CoA <=> 3-Oxochol-4-en-24-oyl-CoA. 3,24-Dioxocholest-4-en-26-oyl-CoA + CoA <=> 3-Oxochol-4-en-24-oyl-CoA + Propanoyl-CoA (R13467, EC 2.3.1.16). Catalysed by acetyl-CoA acyltransferase: HWV23_03875, HWV23_05830, HWV23_12645.
* 3,22-Dioxochol-4-en-24-oyl-CoA <=> 3-Oxopregnene-20-carboxyl-CoA. 3,22-Dioxochol-4-en-24-oyl-CoA + CoA <=> 3-Oxopregnene-20-carboxyl-CoA + Acetyl-CoA (R13471, EC 2.3.1.16). Catalysed by acetyl-CoA acyltransferase: HWV23_03875, HWV23_05830, HWV23_12645.
* 3-[(3aS,4S,5R,7aS)-5-Hydroxy-7a-methyl-1-oxooctahydro-1H-inden-4-yl]-3-oxopropanoyl-CoA <=> (3aS,4S,5R,7aS)-5-Hydroxy-7a-methyl-1-oxooctahydro-1H-indene-4-carboxyl-CoA + Acetyl-CoA. 3-[(3aS,4S,5R,7aS)-5-Hydroxy-7a-methyl-1-oxooctahydro-1H-inden-4-yl]-3-oxopropanoyl-CoA + CoA <=> (3aS,4S,5R,7aS)-5-Hydroxy-7a-methyl-1-oxooctahydro-1H-indene-4-carboxyl-CoA + Acetyl-CoA (R13479, EC 2.3.1.16). Catalysed by acetyl-CoA acyltransferase: HWV23_03875, HWV23_05830, HWV23_12645.
* 9-Carboxy-6-methyl-3,7-dioxononanoyl-CoA <=> 7-Carboxy-4-methyl-5-oxoheptanoyl-CoA. 9-Carboxy-6-methyl-3,7-dioxononanoyl-CoA + CoA <=> 7-Carboxy-4-methyl-5-oxoheptanoyl-CoA + Acetyl-CoA (R13483, EC 2.3.1.16). Catalysed by acetyl-CoA acyltransferase: HWV23_03875, HWV23_05830, HWV23_12645.

## Other genes on the map
* HWV23_02200: CoA transferase [K01796; EC 5.1.99.4]

## Modules complete in this genome
* Methylcitrate cycle (M00982)

## Related pathways
* Glycolysis / Gluconeogenesis; Citrate cycle (TCA cycle); Pentose phosphate pathway; Fructose and mannose metabolism; Ascorbate and aldarate metabolism; Purine metabolism; Glycine, serine and threonine metabolism; Lysine biosynthesis; Lysine degradation; Tyrosine metabolism; Phenylalanine metabolism; Chlorocyclohexane and chlorobenzene degradation; Benzoate degradation; Phosphonate and phosphinate metabolism; Inositol phosphate metabolism; Pyruvate metabolism; Xylene degradation; Chloroalkane and chloroalkene degradation; Naphthalene degradation; Aminobenzoate degradation; Glyoxylate and dicarboxylate metabolism; Styrene degradation; Methane metabolism; Carbon fixation pathways in prokaryotes; Vitamin B6 metabolism; Nicotinate and nicotinamide metabolism; Pinene, camphor and geraniol degradation; Nitrogen metabolism; Sulfur metabolism
